Folate metabolism in Corynebacterium argentoratense CNM 46305 c1
Subsystem of AGORA2 Corynebacterium argentoratense CNM 46305 c1, a genome-scale metabolic model of Corynebacterium argentoratense CNM 46305 c1, version 2.01. It holds 20 reactions and 13 genes.

reaction | equation | compartment | EC | gene rule | PMID
ADCS: 4-amino-4-deoxychorismate synthase | chorismate + L-glutamine → 4-amino-4-deoxychorismate + L-glutamate | cytosol | 2.6.1.85 | VE31_RS07380 or VE31_RS08060 | -
ADCL: 4-aminobenzoate synthase | 4-amino-4-deoxychorismate → 4-Aminobenzoate + proton + Pyruvate | cytosol | 4.1.3.38 | VE31_RS04210 | -
DHPS: dihydropteroate synthase | 2-Amino-4-hydroxy-6-hydroxymethyl-7,8-dihydropteridine + 4-Aminobenzoate → Dihydropteroate + Water | cytosol | 2.5.1.15 | VE31_RS08915 | -
DHFS: dihydrofolate synthase | ATP + Dihydropteroate + L-glutamate → ADP + 7,8-Dihydrofolate + proton + hydrogenphosphate | cytosol | 6.3.2.12 | VE31_RS07030 and VE31_RS07030 | -
DHFOR2: dihydrofolate reductase | 7,8-Dihydrofolate + Nicotinamide adenine dinucleotide phosphate ⇌ Folate + Nicotinamide adenine dinucleotide phosphate - reduced | cytosol | 1.5.1.3 | VE31_RS08165 | -
DHFR: Dihydrofolate Reductase | 7,8-Dihydrofolate + proton + Nicotinamide adenine dinucleotide phosphate - reduced ⇌ Nicotinamide adenine dinucleotide phosphate + 5,6,7,8-Tetrahydrofolate | cytosol | 1.5.1.3 | VE31_RS08165 | -
FPGS_tm: TetrahydrofolateL-glutamate gamma-ligase (ADP-forming) | ATP + L-glutamate + 5,6,7,8-Tetrahydrofolate → ADP + proton + hydrogenphosphate + Tetrahydrofolyl-[Glu](2) | cytosol | 6.3.2.17 | VE31_RS07030 and VE31_RS07030 | -
FOLD3: dihydropteroate synthase | 2-Amino-4-hydroxy-6-hydroxymethyl-7,8-dihydropteridine diphosphate + 4-Aminobenzoate → Dihydropteroate + Diphosphate | cytosol | 2.5.1.15 | VE31_RS08915 | -
FPGS7: Folylpolyglutamate Synthetase (10Fthf) | 10-Formyltetrahydrofolate + ATP + 4 L-glutamate → 10-formyltetrahydrofolate-[Glu](5) + ADP + 3 Water + proton + hydrogenphosphate | cytosol | 6.3.2.17 | VE31_RS07030 and VE31_RS07030 | -
DHNPA: dihydroneopterin aldolase | Dihydroneopterin → 2-Amino-4-hydroxy-6-hydroxymethyl-7,8-dihydropteridine + glycolaldehyde | cytosol | 4.1.2.25 | VE31_RS08910 | -
HPPK: 2-amino-4-hydroxy-6-hydroxymethyldihydropteridine diphosphokinase | 2-Amino-4-hydroxy-6-hydroxymethyl-7,8-dihydropteridine + ATP → 2-Amino-4-hydroxy-6-hydroxymethyl-7,8-dihydropteridine diphosphate + AMP + proton | cytosol | 2.7.6.3 | VE31_RS08905 | -
FTHFCL: 5-Formethyltetrahydrofolate Cyclo-Ligase | 5-formyltetrahydrofolate(2-) + ATP → ADP + 5,10-Methenyltetrahydrofolate + hydrogenphosphate | cytosol | 6.3.3.2 | VE31_RS09665 | -
MTHFC: Methenyltetrahydrofolate Cyclohydrolase | Water + 5,10-Methenyltetrahydrofolate ⇌ 10-Formyltetrahydrofolate + proton | cytosol | 3.5.4.9 | VE31_RS00295 and VE31_RS00295 | -
FTHFD: formyltetrahydrofolate deformylase | 10-Formyltetrahydrofolate + Water → Formate + proton + 5,6,7,8-Tetrahydrofolate | cytosol | 3.5.1.10 | VE31_RS01875 | -
MTHFD: Methylenetetrahydrofolate Dehydrogenase (NADP) | 5,10-Methylenetetrahydrofolate + Nicotinamide adenine dinucleotide phosphate ⇌ 5,10-Methenyltetrahydrofolate + Nicotinamide adenine dinucleotide phosphate - reduced | cytosol | 1.5.1.5 | VE31_RS00295 and VE31_RS00295 | -
METFR: methylenetetrahydrofolate reductase NADPH2 | 5-Methyltetrahydrofolate + Nicotinamide adenine dinucleotide phosphate ⇌ 2 proton + 5,10-Methylenetetrahydrofolate + Nicotinamide adenine dinucleotide phosphate - reduced | cytosol | 1.5.1.20 | VE31_RS01255 | -
r0120: GTP 7, 8-8, 9-Dihydrolase | GTP + Water → Formamidopyrimidine nucleoside triphosphate | cytosol | 3.5.4.16 | VE31_RS08920 | -
r0775: Formamidopyrimidine Nucleoside Triphosphate 7, 8-8, 9-Dihydrolase | Formamidopyrimidine nucleoside triphosphate + Water → 2,5-Diaminopyrimidine nucleoside triphosphate + Formate + proton | cytosol | 3.5.4.16 | VE31_RS08920 | -
r0777: GTP 7, 8-8, 9-Dihydrolase | 2,5-Diaminopyrimidine nucleoside triphosphate → 2,5-Diamino-6-(5-triphosphoryl-3,4-trihydroxy-2-oxopentyl)- amino-4-oxopyrimidine | cytosol | 3.5.4.16 | VE31_RS08920 | -
r0708: 2-Amino-4-Hydroxy-6- (Erythro-1, 2, 3-Trihydroxypropyl) Dihydropteridine Triphosphate 7, 8-8, 9-Dihydrolase | 7,8-dihydroneopterin 3-triphosphate(4-) + Water → 2,5-Diamino-6-(5-triphosphoryl-3,4-trihydroxy-2-oxopentyl)- amino-4-oxopyrimidine | cytosol | 3.5.4.16 | VE31_RS08920 | -